fluoroacetate and fluorothreonine biosynthesis in an organism or community that the file does not name
Subsystem of Rectum.out.p_ctg.gfa.seq.fa.len.circular.fa.122 (ParkinsonLab/ChickenGIT_modeling), a genome-scale metabolic model of an organism or community that the file does not name. It holds 11 reactions and 2 genes.

1. Adenosine:phosphate alpha-D-ribosyltransferase (rxn01138_c0), EC 2.4.2.1
   Phosphate + Adenosine <=> Ribose 1-phosphate + Adenine  (cytosol)
   Genes: Rectum_out_p_ctg_gfa_seq_fa_len_circular_306242_305541

2. Deoxyadenosine:orthophosphate ribosyltransferase (rxn01859_c0), EC 2.4.2.1
   Phosphate + Deoxyadenosine <=> Adenine + deoxyribose-1-phosphate  (cytosol)
   Genes: Rectum_out_p_ctg_gfa_seq_fa_len_circular_306242_305541

3. Deoxyguanosine:orthophosphate ribosyltransferase (rxn01446_c0), EC 2.4.2.2, 2.4.2.4
   Phosphate + Deoxyguanosine <=> deoxyribose-1-phosphate + Guanine  (cytosol)
   Genes: Rectum_out_p_ctg_gfa_seq_fa_len_circular_1461317_1460079 or Rectum_out_p_ctg_gfa_seq_fa_len_circular_306242_305541

4. guanosine:phosphate alpha-D-ribosyltransferase (rxn01548_c0), EC 2.4.2.1
   Phosphate + Guanosine <=> Ribose 1-phosphate + Guanine  (cytosol)
   Genes: Rectum_out_p_ctg_gfa_seq_fa_len_circular_306242_305541

5. inosine:phosphate alpha-D-ribosyltransferase (rxn01358_c0), EC 2.4.2.1
   Phosphate + Inosine <=> Ribose 1-phosphate + HYXN  (cytosol)
   Genes: Rectum_out_p_ctg_gfa_seq_fa_len_circular_306242_305541

6. Deoxyinosine:orthophosphate ribosyltransferase (rxn01985_c0), EC 2.4.2.2, 2.4.2.4
   Phosphate + Deoxyinosine <=> deoxyribose-1-phosphate + HYXN  (cytosol)
   Genes: Rectum_out_p_ctg_gfa_seq_fa_len_circular_1461317_1460079 or Rectum_out_p_ctg_gfa_seq_fa_len_circular_306242_305541

7. deoxyuridine:orthophosphate 2-deoxy-D-ribosyltransferase (rxn01799_c0), EC 2.4.2.2, 2.4.2.4
   Phosphate + Deoxyuridine <=> Uracil + deoxyribose-1-phosphate  (cytosol)
   Genes: Rectum_out_p_ctg_gfa_seq_fa_len_circular_1461317_1460079 or Rectum_out_p_ctg_gfa_seq_fa_len_circular_306242_305541

8. purine-nucleoside:phosphate ribosyltransferase (rxn01684_c0), EC 2.4.2.1
   Phosphate + Nebularine <=> Ribose 1-phosphate + Purine  (cytosol)
   Genes: Rectum_out_p_ctg_gfa_seq_fa_len_circular_306242_305541

9. N-Ribosylnicotinamide:orthophosphate ribosyltransferase (rxn01646_c0), EC 2.4.2.1
   Phosphate + N-Ribosylnicotinamide => H+ + Ribose 1-phosphate + Nicotinamide  (cytosol)
   Genes: Rectum_out_p_ctg_gfa_seq_fa_len_circular_306242_305541

10. Nicotinate D-ribonucleoside:orthophosphate ribosyltransferase (rxn01647_c0), EC 2.4.2.1
   Phosphate + Nicotinate D-ribonucleoside => H+ + Ribose 1-phosphate + Niacin  (cytosol)
   Genes: Rectum_out_p_ctg_gfa_seq_fa_len_circular_306242_305541

11. Xanthosine:orthophosphate ribosyltransferase (rxn01649_c0), EC 2.4.2.1
   Phosphate + Xanthosine => Ribose 1-phosphate + XAN  (cytosol)
   Genes: Rectum_out_p_ctg_gfa_seq_fa_len_circular_306242_305541